Propanoate metabolism in Escherichia coli 2853500
Subsystem of AGORA2 Escherichia coli 2853500, a genome-scale metabolic model of Escherichia coli 2853500, version 2.01. It holds 19 reactions and 36 genes.

reaction | equation | compartment | EC | gene rule | PMID
2-Hydroxybutyrate:NAD+ Oxidoreductase | 2-Hydroxybutyrate + NAD+ <=> 2-Oxobutanoate + H+ + NADH | cytosol | 1.1.1.27 | EC2853500_RS03885 | -
2-Oxobutanoate formate lyase | 2-Oxobutanoate + CoA => Formate + Propanoyl-CoA | cytosol | 2.3.1.54 | (EC2853500_RS18090 or EC2853500_RS06060 or EC2853500_RS02260) or EC2853500_RS06060 | -
Acylyl-CoA reductase | H+ + NADPH + acryloyl-CoA(4-) <=> NADP+ + Propanoyl-CoA | cytosol | - | WP_001712841.1 | -
2-Methylcitrate Synthase | H2O + Oxaloacetate + Propanoyl-CoA => 2-methylcitrate(3-) + CoA + H+ | cytosol | 2.3.3.5 | (EC2853500_RS20990 or WP_001387255.1) or EC2853500_RS02015 | -
2-methylcitrate dehydratase | 2-methylcitrate(3-) => (Z)-but-2-ene-1,2,3-tricarboxylate + H2O | cytosol | 4.2.1.79 | EC2853500_RS20985 or WP_001275861.1 | -
2-methylisocitrate dehydratase | (Z)-but-2-ene-1,2,3-tricarboxylate + H2O => (2S,3R)-3-hydroxybutane-1,2,3-tricarboxylate | cytosol | 4.2.1.99 | - | -
methylisocitrate lyase | (2S,3R)-3-hydroxybutane-1,2,3-tricarboxylate <=> Pyruvate + Succinate | cytosol | 4.1.3.30 | WP_000052146.1 or EC2853500_RS20995 | -
Malonyl CoA pyruvate carboxytransferase | Malonyl-CoA + Pyruvate <=> Acetyl-CoA + Oxaloacetate | cytosol | - | EC2853500_RS00760 | -
Acetate--acrylate CoA-transferase | Acetyl-CoA + acrylate <=> Acetate + acryloyl-CoA(4-) | cytosol | - | WP_024172100.1 | -
S 2 Methyl 3 oxopropanoyl CoA pyruvate carboxyltransferase | (S)-methylmalonyl-CoA(5-) + Pyruvate <=> Oxaloacetate + Propanoyl-CoA | cytosol | - | EC2853500_RS00760 | -
Propanoyl-CoA:acetyl-CoA C-acyltransferase | choloyl-CoA(4-) + Propanoyl-CoA <=> 3alpha,7alpha,12alpha-trihydroxy-24-oxo-5beta-cholestan-26-oyl-CoA(4-) + CoA | cytosol | - | EC2853500_RS20920 or WP_001361018.1 | -
Phosphate acetyltransferase | phosphate + Propanoyl-CoA => CoA + Propanoyl phosphate | cytosol | 2.3.1.8 | WP_000086722.1 or EC2853500_RS10360 or WP_001388156.1 | -
Propionate kinase | ADP + Propanoyl phosphate <=> ATP + Propionate | cytosol | 2.7.2.1 | (WP_001712817.1 or EC2853500_RS06055 or EC2853500_RS10365) or (WP_001356028.1 or EC2853500_RS06055) or (WP_001356028.1 or EC2853500_RS06055) | -
Acetate Coenzyme A Ligase (ADP-Forming) | ATP + CoA + Propionate => ADP + phosphate + Propanoyl-CoA | cytosol | 6.2.1.13 | (WP_000078239.1 or EC2853500_RS01720) and (EC2853500_RS20980 or WP_000010276.1) | -
Acetyl Coenzyme A Synthase (Propionate) | ATP + CoA + Propionate => AMP + Propanoyl-CoA + Diphosphate | cytosol | 6.2.1.17 | EC2853500_RS20980 or WP_000010276.1 | -
3-Hydroxypropionate Dehydrogenase | 3-hydroxypropionate + NAD+ <=> H+ + 3-oxopropanoate + NADH | cytosol | 1.1.1.59 | EC2853500_RS15865 | -
3-Oxopropanoate:NADP+ oxidoreductase (decarboxylating, CoA-acetylating) | CoA + 3-oxopropanoate + NADP+ <=> H+ + Malonyl-CoA + NADPH | cytosol | - | WP_001289162.1 or WP_000799956.1 or EC2853500_RS04795 | -
Acetoacetyl Coenzyme A:Acetate Coa-Transferase | Acetoacetate + ATP + CoA => Acetoacetyl-CoA + AMP + Diphosphate | cytosol | 6.2.1.16 | (EC2853500_RS11755 or WP_001295492.1 or EC2853500_RS02680) and unknown gene | -
Methylmalonyl-CoA mutase | Succinyl-CoA <=> (R)-methylmalonyl-CoA(5-) | cytosol | 5.4.99.2 | EC2853500_RS07005 or WP_000064241.1 | -